# 2-Oxocarboxylic acid metabolism - Niveibacterium microcysteis
KEGG pathway niv01210
Organism: Niveibacterium microcysteis (Prokaryotes > Bacteria > Betaproteobacteria > Niveibacterium)
The steps and any description are KEGG's general ones. This genome's genes are matched to them by orthology.
Class: Pathway map

2-Oxocarboxylic acids, also called 2-oxo acids and alpha-keto acids, are the most elementary set of metabolites that includes pyruvate (2-oxopropanoate), 2-oxobutanoate, oxaloacetate (2-oxosuccinate) and 2-oxoglutarate. This diagram illustrates the architecture of chain extension and modification reaction modules for 2-oxocarboxylic acids. The chain extension module RM001 is a tricarboxylic pathway where acetyl-CoA derived carbon is used to extend the chain length by one. The chain modification modules RM002 (including RM032) and RM033, together with a reductive amination step (RC00006 or RC00036), generate basic and branched-chain amino acids, respectively. The modification module RM030 is used in the biosynthesis of glucosinolates, a class of plant secondary metabolites, for conversion to oxime followed by addition of thio-glucose moiety. Furthermore, the chain extension from 2-oxoadipate to 2-oxosuberate is followed by coenzyme B biosynthesis in methonogenic archaea.

## Valine/isoleucine biosynthesis, pyruvate => valine / 2-oxobutanoate => isoleucine (module M00019, complete in this genome)
(1) Pyruvate => (S)-2-Acetolactate. (S)-2-Acetolactate + CO2 <=> 2 Pyruvate (R00226, EC 2.2.1.6). Catalysed by acetolactate synthase I/II/III large subunit: JY500_06840, ilvB (JY500_13015), JY500_13680; acetolactate synthase I/III small subunit: ilvN (JY500_06845), ilvN (JY500_13010).
(2) (S)-2-Acetolactate <=> 3-Hydroxy-3-methyl-2-oxobutanoic acid (R05071, EC 1.1.1.86). Catalysed by ketol-acid reductoisomerase: ilvC (JY500_06850).
(3) 3-Hydroxy-3-methyl-2-oxobutanoic acid => (R)-2,3-Dihydroxy-3-methylbutanoate. (R)-2,3-Dihydroxy-3-methylbutanoate + NADP+ <=> 3-Hydroxy-3-methyl-2-oxobutanoic acid + NADPH + H+ (R04440, EC 1.1.1.86). Catalysed by ketol-acid reductoisomerase: ilvC.
Alternative to steps 2-3: (S)-2-Acetolactate => (R)-2,3-Dihydroxy-3-methylbutanoate. (R)-2,3-Dihydroxy-3-methylbutanoate + NADP+ <=> (S)-2-Acetolactate + NADPH + H+ (R04439, EC 1.1.1.86). Catalysed by ketol-acid reductoisomerase: ilvC.
(4) (R)-2,3-Dihydroxy-3-methylbutanoate => 3-Methyl-2-oxobutanoic acid. (R)-2,3-Dihydroxy-3-methylbutanoate <=> 3-Methyl-2-oxobutanoic acid + H2O (R04441, EC 4.2.1.9). Catalysed by dihydroxy-acid dehydratase: ilvD (JY500_02485).
(5) 3-Methyl-2-oxobutanoic acid <=> L-Valine. L-Valine + 2-Oxoglutarate <=> 3-Methyl-2-oxobutanoic acid + L-Glutamate (R01214, EC 2.6.1.42). Catalysed by branched-chain amino acid aminotransferase: JY500_07150, JY500_14520.
(6) New starting compound: 2-Oxobutanoate => (S)-2-Aceto-2-hydroxybutanoate. Pyruvate + 2-Oxobutanoate <=> (S)-2-Aceto-2-hydroxybutanoate + CO2 (R08648, EC 2.2.1.6). Catalysed by acetolactate synthase I/II/III large subunit: JY500_06840, ilvB, JY500_13680; acetolactate synthase I/III small subunit: ilvN.
(7) (S)-2-Aceto-2-hydroxybutanoate <=> (R)-3-Hydroxy-3-methyl-2-oxopentanoate (R05069, EC 1.1.1.86). Catalysed by ketol-acid reductoisomerase: ilvC.
(8) (R)-3-Hydroxy-3-methyl-2-oxopentanoate => (R)-2,3-Dihydroxy-3-methylpentanoate. (R)-2,3-Dihydroxy-3-methylpentanoate + NADP+ <=> (R)-3-Hydroxy-3-methyl-2-oxopentanoate + NADPH + H+ (R05068, EC 1.1.1.86). Catalysed by ketol-acid reductoisomerase: ilvC.
(9) (R)-2,3-Dihydroxy-3-methylpentanoate => (S)-3-Methyl-2-oxopentanoic acid. (R)-2,3-Dihydroxy-3-methylpentanoate <=> (S)-3-Methyl-2-oxopentanoic acid + H2O (R05070, EC 4.2.1.9). Catalysed by dihydroxy-acid dehydratase: ilvD.
(10) (S)-3-Methyl-2-oxopentanoic acid <=> L-Isoleucine. L-Isoleucine + 2-Oxoglutarate <=> (S)-3-Methyl-2-oxopentanoic acid + L-Glutamate (R02199, EC 2.6.1.42). Catalysed by branched-chain amino acid aminotransferase: JY500_07150, JY500_14520.

## Citrate cycle, first carbon oxidation, oxaloacetate => 2-oxoglutarate (module M00010, complete in this genome)
(1) Oxaloacetate + Acetyl-CoA => Citrate. Citrate + CoA <=> Acetyl-CoA + H2O + Oxaloacetate (R00351, EC 2.3.3.1). Catalysed by citrate synthase: gltA (JY500_10170).
(2) Citrate => Isocitrate. Citrate <=> cis-Aconitate + H2O (R01325, EC 4.2.1.3). Catalysed by aconitate hydratase 2 / 2-methylisocitrate dehydratase: acnB (JY500_10125). Then: Isocitrate <=> cis-Aconitate + H2O (R01900, EC 4.2.1.3). Catalysed by aconitate hydratase 2 / 2-methylisocitrate dehydratase: acnB. Alternatively: Citrate <=> Isocitrate (R01324, EC 4.2.1.3). Catalysed by aconitate hydratase 2 / 2-methylisocitrate dehydratase: acnB.
(3) Isocitrate => 2-Oxoglutarate. Isocitrate + NADP+ <=> Oxalosuccinate + NADPH + H+ (R01899, EC 1.1.1.42). Catalysed by isocitrate dehydrogenase: icd (JY500_08905). Then: Oxalosuccinate <=> 2-Oxoglutarate + CO2 (R00268, EC 1.1.1.42). Catalysed by isocitrate dehydrogenase: icd. Alternatively: Isocitrate + NADP+ <=> 2-Oxoglutarate + CO2 + NADPH + H+ (R00267, EC 1.1.1.42). Catalysed by isocitrate dehydrogenase: icd.

## Ornithine biosynthesis, glutamate => ornithine (module M00028, complete in this genome)
(1) L-Glutamate => N-Acetyl-L-glutamate. Acetyl-CoA + L-Glutamate <=> CoA + N-Acetyl-L-glutamate (R00259, EC 2.3.1.1). Catalysed by amino-acid N-acetyltransferase: JY500_19240; glutamate N-acetyltransferase / amino-acid N-acetyltransferase: argJ (JY500_16660); amino-acid N-acetyltransferase: argA (JY500_03980).
(2) N-Acetyl-L-glutamate => N-Acetyl-L-glutamate 5-phosphate. ATP + N-Acetyl-L-glutamate <=> ADP + N-Acetyl-L-glutamate 5-phosphate (R02649, EC 2.7.2.8). Catalysed by acetylglutamate kinase: argB (JY500_05840).
(3) N-Acetyl-L-glutamate 5-phosphate => N-Acetyl-L-glutamate 5-semialdehyde. N-Acetyl-L-glutamate 5-semialdehyde + Orthophosphate + NADP+ <=> N-Acetyl-L-glutamate 5-phosphate + NADPH + H+ (R03443, EC 1.2.1.38). Catalysed by N-acetyl-gamma-glutamyl-phosphate reductase: JY500_06905.
(4) N-Acetyl-L-glutamate 5-semialdehyde => N-Acetylornithine. N-Acetylornithine + 2-Oxoglutarate <=> N-Acetyl-L-glutamate 5-semialdehyde + L-Glutamate (R02283, EC 2.6.1.11). Catalysed by acetylornithine/N-succinyldiaminopimelate aminotransferase: JY500_17485.
(5) N-Acetylornithine => L-Ornithine. N-Acetylornithine + L-Glutamate <=> L-Ornithine + N-Acetyl-L-glutamate (R02282, EC 2.3.1.35). Catalysed by glutamate N-acetyltransferase / amino-acid N-acetyltransferase: argJ.

## Leucine biosynthesis, 2-oxoisovalerate => 2-oxoisocaproate (module M00432, complete in this genome)
(1) 3-Methyl-2-oxobutanoic acid + Acetyl-CoA => alpha-Isopropylmalate. alpha-Isopropylmalate + CoA <=> Acetyl-CoA + 3-Methyl-2-oxobutanoic acid + H2O (R01213, EC 2.3.3.13). Catalysed by 2-isopropylmalate synthase: leuA (JY500_02310), JY500_06860.
(2) alpha-Isopropylmalate => (2R,3S)-3-Isopropylmalate. alpha-Isopropylmalate <=> 2-Isopropylmaleate + H2O (R03968, EC 4.2.1.33). Catalysed by 3-isopropylmalate/(R)-2-methylmalate dehydratase large subunit: leuC (JY500_12995); 3-isopropylmalate/(R)-2-methylmalate dehydratase small subunit: leuD (JY500_12985). Then: (2R,3S)-3-Isopropylmalate <=> 2-Isopropylmaleate + H2O (R04001, EC 4.2.1.33). Catalysed by 3-isopropylmalate/(R)-2-methylmalate dehydratase large subunit: leuC; 3-isopropylmalate/(R)-2-methylmalate dehydratase small subunit: leuD.
(3) (2R,3S)-3-Isopropylmalate => 4-Methyl-2-oxopentanoate. (2R,3S)-3-Isopropylmalate + NAD+ <=> (2S)-2-Isopropyl-3-oxosuccinate + NADH + H+ (R04426, EC 1.1.1.85). Catalysed by 3-isopropylmalate dehydrogenase: leuB (JY500_12980). Then: 4-Methyl-2-oxopentanoate + CO2 <=> (2S)-2-Isopropyl-3-oxosuccinate (R01652). Non-enzymatic.

## Isoleucine biosynthesis, pyruvate => 2-oxobutanoate (module M00535, partly present)
(1) Pyruvate => (R)-2-Methylmalate. Reaction R07399. No gene is listed for this step.
(2) (R)-2-Methylmalate => 2-Methylmaleate. (R)-2-Methylmalate <=> 2-Methylmaleate + H2O (R03896, EC 4.2.1.35). Catalysed by 3-isopropylmalate/(R)-2-methylmalate dehydratase large subunit: leuC; 3-isopropylmalate/(R)-2-methylmalate dehydratase small subunit: leuD.
(3) 2-Methylmaleate => D-erythro-3-Methylmalate. 2-Methylmaleate + H2O <=> D-erythro-3-Methylmalate (R03898, EC 4.2.1.35). Catalysed by 3-isopropylmalate/(R)-2-methylmalate dehydratase large subunit: leuC; 3-isopropylmalate/(R)-2-methylmalate dehydratase small subunit: leuD.
(4) D-erythro-3-Methylmalate => 2-Oxobutanoate. 2-Oxobutanoate + CO2 + NADH + H+ <=> D-erythro-3-Methylmalate + NAD+ (R00994, EC 1.1.1.85). Catalysed by 3-isopropylmalate dehydrogenase: leuB.

## Further reactions
L-Aspartate => 4-Phospho-L-aspartate. ATP + L-Aspartate <=> ADP + 4-Phospho-L-aspartate (R00480, EC 2.7.2.4). Catalysed by aspartate kinase: JY500_08040.
4-Phospho-L-aspartate => L-Aspartate 4-semialdehyde. L-Aspartate 4-semialdehyde + Orthophosphate + NADP+ <=> 4-Phospho-L-aspartate + NADPH + H+ (R02291, EC 1.2.1.11). Catalysed by aspartate-semialdehyde dehydrogenase: asd (JY500_12975).
2-Oxoglutarate <=> L-Glutamate. L-Alanine + 2-Oxoglutarate <=> Pyruvate + L-Glutamate (R00258, EC 2.6.1.2). Catalysed by alanine-synthesizing transaminase: JY500_12040.
2-Oxoglutarate => Succinyl-CoA. 2 Reduced ferredoxin + Succinyl-CoA + CO2 + 2 H+ <=> 2 Oxidized ferredoxin + 2-Oxoglutarate + CoA (R01197, EC 1.2.7.11, 1.2.7.3). Catalysed by 2-oxoglutarate/2-oxoacid ferredoxin oxidoreductase subunit alpha: JY500_07180; 2-oxoglutarate/2-oxoacid ferredoxin oxidoreductase subunit beta: JY500_07175.
2-Oxoglutarate => Succinyl-CoA. 2-Oxoglutarate + CoA + NAD+ <=> Succinyl-CoA + CO2 + NADH + H+ (R08549, EC 1.2.1.105). Catalysed by 2-oxoglutarate dehydrogenase E1 component: JY500_10175; dihydrolipoyl dehydrogenase: lpdA (JY500_03660), lpdA (JY500_10190); 2-oxoglutarate dehydrogenase E2 component (dihydrolipoamide succinyltransferase): odhB (JY500_10180).
2-Oxoadipate => Glutaryl-CoA. 2-Oxoadipate + CoA + NAD+ <=> Glutaryl-CoA + CO2 + NADH + H+ (R01933, EC 1.2.1.-). Catalysed by dihydrolipoyl dehydrogenase: lpdA; 2-oxoglutarate dehydrogenase E2 component (dihydrolipoamide succinyltransferase): odhB.
Pyruvate => Acetyl-CoA. Pyruvate + CoA + NAD+ <=> Acetyl-CoA + CO2 + NADH + H+ (R00209, EC 1.2.1.104). Catalysed by pyruvate dehydrogenase E1 component: aceE (JY500_03650); dihydrolipoyl dehydrogenase: lpdA; pyruvate dehydrogenase E2 component (dihydrolipoyllysine-residue acetyltransferase): aceF (JY500_03655).
Pyruvate => Acetyl-CoA. 2 Reduced ferredoxin + Acetyl-CoA + CO2 + 2 H+ <=> 2 Oxidized ferredoxin + Pyruvate + CoA (R01196, EC 1.2.7.1, 1.2.7.11). Catalysed by pyruvate ferredoxin oxidoreductase alpha subunit: porA (JY500_10535); pyruvate ferredoxin oxidoreductase beta subunit: JY500_10530; pyruvate ferredoxin oxidoreductase gamma subunit: JY500_10540; 2-oxoglutarate/2-oxoacid ferredoxin oxidoreductase subunit alpha: JY500_07180; 2-oxoglutarate/2-oxoacid ferredoxin oxidoreductase subunit beta: JY500_07175.
3-Methyl-2-oxobutanoic acid => 2-Methylpropanoyl-CoA. 3-Methyl-2-oxobutanoic acid + CoA + NAD+ <=> 2-Methylpropanoyl-CoA + CO2 + NADH + H+ (R01210, EC 1.2.1.25). Catalysed by dihydrolipoyl dehydrogenase: lpdA.
2-Oxobutanoate => Propanoyl-CoA. 2 Oxidized ferredoxin + 2-Oxobutanoate + CoA <=> 2 Reduced ferredoxin + Propanoyl-CoA + CO2 + 2 H+ (R01199, EC 1.2.7.1). Catalysed by pyruvate ferredoxin oxidoreductase alpha subunit: porA; pyruvate ferredoxin oxidoreductase beta subunit: JY500_10530; pyruvate ferredoxin oxidoreductase gamma subunit: JY500_10540.
2-Oxobutanoate <=> (S)-2-Aminobutanoate. (S)-2-Aminobutanoate + 2-Oxoglutarate <=> 2-Oxobutanoate + L-Glutamate (R10991, EC 2.6.1.42). Catalysed by branched-chain amino acid aminotransferase: JY500_07150, JY500_14520.
(S)-3-Methyl-2-oxopentanoic acid => (S)-2-Methylbutanoyl-CoA. (S)-3-Methyl-2-oxopentanoic acid + CoA + NAD+ <=> (S)-2-Methylbutanoyl-CoA + CO2 + NADH + H+ (R03171, EC 1.2.1.25). Catalysed by dihydrolipoyl dehydrogenase: lpdA.
alpha-Isopropylmalate => (2R,3S)-3-Isopropylmalate. (2R,3S)-3-Isopropylmalate <=> alpha-Isopropylmalate (R10170, EC 4.2.1.33). Catalysed by 3-isopropylmalate/(R)-2-methylmalate dehydratase large subunit: leuC; 3-isopropylmalate/(R)-2-methylmalate dehydratase small subunit: leuD.
(2R,3S)-3-Isopropylmalate => 4-Methyl-2-oxopentanoate. (2R,3S)-3-Isopropylmalate + NAD+ <=> 4-Methyl-2-oxopentanoate + CO2 + NADH + H+ (R10052, EC 1.1.1.85). Catalysed by 3-isopropylmalate dehydrogenase: leuB.
4-Methyl-2-oxopentanoate <=> L-Leucine. L-Leucine + 2-Oxoglutarate <=> 4-Methyl-2-oxopentanoate + L-Glutamate (R01090, EC 2.6.1.42). Catalysed by branched-chain amino acid aminotransferase: JY500_07150, JY500_14520.
4-Methyl-2-oxopentanoate => 3-Methylbutanoyl-CoA. 4-Methyl-2-oxopentanoate + CoA + NAD+ <=> 3-Methylbutanoyl-CoA + CO2 + NADH + H+ (R01651, EC 1.2.1.25). Catalysed by dihydrolipoyl dehydrogenase: lpdA.
L-Alanine <=> Pyruvate. L-Alanine + Glyoxylate <=> Pyruvate + Glycine (R00369, EC 2.6.1.44). Catalysed by alanine-glyoxylate transaminase / serine-glyoxylate transaminase / serine-pyruvate transaminase: JY500_21810.
2-(2'-Methylthio)ethylmalic acid <=> 3-(2'-Methylthio)ethylmalic acid (R08620, EC 4.2.1.170). Catalysed by 3-isopropylmalate/(R)-2-methylmalate dehydratase large subunit: leuC.
Links 2-Oxo-5-methylthiopentanoic acid and Homomethionine. 2-Oxo-5-methylthiopentanoic acid + L-Amino acid <=> Homomethionine + 2-Oxo acid (R08622, EC 2.6.1.-). Catalysed by branched-chain amino acid aminotransferase: JY500_07150, JY500_14520.
2-(3'-Methylthio)propylmalic acid <=> 3-(3'-Methylthio)propylmalic acid (R08624, EC 4.2.1.170). Catalysed by 3-isopropylmalate/(R)-2-methylmalate dehydratase large subunit: leuC.
Links 2-Oxo-6-methylthiohexanoic acid and Dihomomethionine. 2-Oxo-6-methylthiohexanoic acid + L-Amino acid <=> Dihomomethionine + 2-Oxo acid (R08626, EC 2.6.1.-). Catalysed by branched-chain amino acid aminotransferase: JY500_07150, JY500_14520.
2-(4'-Methylthio)butylmalic acid <=> 3-(4'-Methylthio)butylmalic acid (R08628, EC 4.2.1.170). Catalysed by 3-isopropylmalate/(R)-2-methylmalate dehydratase large subunit: leuC.
2-(5'-Methylthio)pentylmalic acid <=> 3-(5'-Methylthio)pentylmalic acid (R08634, EC 4.2.1.170). Catalysed by 3-isopropylmalate/(R)-2-methylmalate dehydratase large subunit: leuC.
2-(6'-Methylthio)hexylmalic acid <=> 3-(6'-Methylthio)hexylmalic acid (R08641, EC 4.2.1.170). Catalysed by 3-isopropylmalate/(R)-2-methylmalate dehydratase large subunit: leuC.
2-(7'-Methylthio)heptylmalic acid <=> 3-(7'-Methylthio)heptylmalic acid (R08645, EC 4.2.1.170). Catalysed by 3-isopropylmalate/(R)-2-methylmalate dehydratase large subunit: leuC.

## Modules complete in this genome
Valine/isoleucine biosynthesis, pyruvate => valine / 2-oxobutanoate => isoleucine (M00019)
Ornithine biosynthesis, glutamate => ornithine (M00028)
Citrate cycle, first carbon oxidation, oxaloacetate => 2-oxoglutarate (M00010)
Citrate cycle, second carbon oxidation, 2-oxoglutarate => oxaloacetate (M00011)
Leucine biosynthesis, 2-oxoisovalerate => 2-oxoisocaproate (M00432)
Pyruvate oxidation, pyruvate => acetyl-CoA (M00307)

## Related pathways
Citrate cycle (TCA cycle); Arginine biosynthesis; Alanine, aspartate and glutamate metabolism; Glycine, serine and threonine metabolism; Cysteine and methionine metabolism; Valine, leucine and isoleucine biosynthesis; Lysine biosynthesis; Lysine degradation; Pyruvate metabolism; Propanoate metabolism; Methane metabolism
